EMBL GEMs Corynebacterium kroppenstedtii DSM 44385: Nitrogen metabolism
Organism: Corynebacterium kroppenstedtii DSM 44385
3 reactions and 2 genes.
The model file names no subsystems; reactions are grouped by the subsystem or pathway that their identifiers have in BiGG, VMH, KEGG or MetaCyc, so a group may be only a fragment of its pathway.

1. GLYCL 2 (GLYCL_2), EC 2.1.2.10
   CO2 + 5,10-Methylenetetrahydrofolate + NADH + Ammonium → Glycine + NAD+ + 5,6,7,8-Tetrahydrofolate  (cytosol)
   Genes: gcvT [WP_052292321_1]

2. Carboxylic acid dissociation (H2CO3D)
   CO2 + H2O ⇌ Carbonic acid  (cytosol)
   Genes: CKROP_RS01615 [WP_012731006_1]

3. Nitrite Reductase (Menaquinole-8, periplasm) (NTRIR4pp)
   3 Menaquinol 8 [cytosol] + 2 H+ [periplasm] + Nitrite [periplasm] → 3 Menaquinone 8 [cytosol] + 2 H2O [periplasm] + Ammonium [periplasm]

Genes: gcvT, CKROP_RS01615